One subsystem of Pseudomonas_citronellolis_P3B5_SEED_model (roschlec/phdproject), a genome-scale metabolic model of Pseudomonas citronellolis: 3 reactions and 2 genes.
The model file names no subsystems; reactions are grouped by the subsystem or pathway that their identifiers have in BiGG, VMH, KEGG or MetaCyc, so a group may be only a fragment of its pathway.

reaction | equation | compartment | EC | gene rule | PMID
rxn07312 | S-Adenosyl-L-methionine + Cycloartenol ⇌ S-Adenosyl-homocysteine + H+ + 24-Methylenecycloartanol | cytosol_0 | 2.1.1.41 | fig|53408.12.peg.489 | -
S-Adenosyl-L-methionine:zymosterol C-methyltransferase | S-Adenosyl-L-methionine + Zymosterol ⇌ S-Adenosyl-homocysteine + H+ + Fecosterol | cytosol_0 | 2.1.1.41 | fig|53408.12.peg.489 | -
(S)-2,3-Epoxysqualene mutase (cyclizing, lanosterol-forming) | Squalene 2,3-oxide ⇌ Lanosterol | cytosol_0 | 5.4.99.7 | fig|53408.12.peg.2356 | -

Genes: fig|53408.12.peg.489, fig|53408.12.peg.2356

Subsystem: Steroid biosynthesis